Citric acid cycle in an organism or community that the file does not name
Subsystem of Leaf405 (apachecolab/GEM-Generation-Pipeline), a genome-scale metabolic model of an organism or community that the file does not name. It holds 17 reactions and 16 genes.

reaction | equation | compartment | EC | gene rule | PMID
Fumarate reductase | 2-Demethylmenaquinol 8 + Fumarate => 2-Demethylmenaquinone 8 + Succinate | cytosol | 1.3.99.1 | - | -
Succinyl-CoA synthetase (ADP-forming) | ATP + CoA + Succinate <=> ADP + Phosphate + Succinyl-CoA | cytosol | 6.2.1.5 | WP_055984748.1 or (WP_055984072.1 and WP_055984748.1) | -
FRD5 | Fumarate + Menaquinol 6 => Menaquinone 6 + Succinate | cytosol | 1.3.99.1 | - | -
Succinate dehydrogenase | FADH2 + Fumarate => FAD + Succinate | cytosol | 1.3.5.1 | WP_055980019.1 | -
Succinate dehyrdogenase | FADH2 + Ubiquinone-8 => FAD + Ubiquinol-8 | cytosol | - | WP_055987267.1 | -
Aconitate hydratase | Citrate <=> Isocitrate | cytosol | 4.2.1.3 | WP_055986527.1 or WP_055986869.1 | -
Aconitase (half-reaction B, Isocitrate hydro-lyase) | Cis-Aconitate + H_2O <=> Isocitrate | cytosol | 4.2.1.3 | WP_055986527.1 | -
Isocitrate dehydrogenase (NADP) | Isocitrate + NADP+ <=> 2-Oxoglutarate + CO_2 + NADPH | cytosol | 1.1.1.42 | WP_055979659.1 | -
2-Oxogluterate dehydrogenase | 2-Oxoglutarate + CoA + NAD+ => CO_2 + NADH + Succinyl-CoA | cytosol | 1.2.1.52, 1.2.4.2, 1.8.1.4, 2.3.1.61 | (WP_055987333.1 and WP_055987336.1) or (WP_055980908.1 and WP_055987333.1 and WP_055987336.1) | -
Aconitase (half-reaction A, Citrate hydro-lyase) | Citrate <=> Cis-Aconitate + H_2O | cytosol | 4.2.1.3 | WP_055986527.1 | -
Citrate synthase | Acetyl-CoA + H_2O + Oxaloacetate => Citrate + CoA + H+ | cytosol | 2.3.3.1, 2.3.3.16, 2.3.3.3 | WP_055987464.1 | -
Fumarase | Fumarate + H_2O <=> L-Malate | cytosol | 4.2.1.2 | WP_055986329.1 or WP_055986335.1 | -
(S)-Malate:(acceptor) oxidoreductase | FAD + L-Malate => FADH2 + Oxaloacetate | cytosol | 1.1.5.4 | WP_055982499.1 | -
Malate dehydrogenase | L-Malate + NAD+ <=> H+ + NADH + Oxaloacetate | cytosol | 1.1.1.299, 1.1.1.37 | WP_055987946.1 | -
Phosphoenolpyruvate carboxykinase | ATP + Oxaloacetate => ADP + CO_2 + Phosphoenolpyruvate | cytosol | 4.1.1.49 | WP_055987591.1 | -
Malate dehydrogenase (ubiquinone 8 as acceptor) | L-Malate + Ubiquinone-8 => Oxaloacetate + Ubiquinol-8 | cytosol | - | WP_055982499.1 | -
Malate dehydrogenase (menaquinone 8 as acceptor) | L-Malate + Menaquinone 8 => Menaquinol 8 + Oxaloacetate | cytosol | - | WP_055982499.1 | -

Genes: WP_055986527.1, WP_055986869.1, WP_055987333.1, WP_055987336.1, WP_055980908.1, WP_055987464.1, WP_055982499.1, WP_055986329.1, WP_055986335.1, WP_055979659.1, WP_055987946.1, WP_055987591.1, WP_055980019.1, WP_055987267.1, WP_055984748.1, WP_055984072.1